A KEGG organism pathway
Organism: Rickettsia rickettsii Arizona (Prokaryotes > Bacteria > Alphaproteobacteria > Rickettsia)
Projected from a reference pathway through KEGG orthologs, so not all of it need apply to this organism.

Reactions
* Succinate + Quinone => Fumarate + Hydroquinone. Quinone + Succinate <=> Hydroquinone + Fumarate (R02164, EC 1.3.5.1). Catalysed by succinate dehydrogenase flavoprotein subunit: sdhA (RPO_00975); succinate dehydrogenase iron-sulfur subunit: sdhB (RPO_00425); succinate dehydrogenase cytochrome b subunit: RPO_00965; succinate dehydrogenase membrane anchor subunit: RPO_00970.
* Ubiquinone + NADH + H+ => Ubiquinol + NAD+. Ubiquinone + NADH + H+ + 4 H+ <=> Ubiquinol + NAD+ + 4 H+ (R11945, EC 7.1.1.2). Catalysed by NADH-quinone oxidoreductase subunit A: RPO_02745; NADH-quinone oxidoreductase subunit B: RPO_02740; NADH-quinone oxidoreductase subunit C: RPO_02735; NADH-quinone oxidoreductase subunit D: RPO_02730; NADH-quinone oxidoreductase subunit E: RPO_02725; NADH-quinone oxidoreductase subunit F: RPO_00890; NADH-quinone oxidoreductase subunit G: RPO_06790; NADH-quinone oxidoreductase subunit H: RPO_06785; NADH-quinone oxidoreductase subunit I: RPO_06780; NADH-quinone oxidoreductase subunit J: RPO_06755; NADH-quinone oxidoreductase subunit K: RPO_06760; NADH-quinone oxidoreductase subunit L: RPO_06765; NADH-quinone oxidoreductase subunit M: RPO_06770; NADH-quinone oxidoreductase subunit N: RPO_04455.

Other genes on the map
* RPO_02025: Ubiquinol-cytochrome c reductase iron-sulfur subunit [K00411; EC 7.1.1.8]
* RPO_02030: cytochrome b [K00412]
* RPO_02040: cytochrome c1, heme protein precursor [K00413]
* RPO_02645: protoheme IX farnesyltransferase [K02257; EC 2.5.1.141]
* RPO_01370: cytochrome c oxidase subunit III [K02276; EC 7.1.1.9]
* RPO_03120: cytochrome c oxidase polypeptide I [K02274; EC 7.1.1.9]
* RPO_03130: cytochrome c oxidase polypeptide II [K02275; EC 7.1.1.9]
* RPO_02305: cytochrome C oxidase assembly protein [K02258]
* RPO_01935: heme O monooxygenase [K02259; EC 1.17.99.9]
* RPO_01630: cyanide-insensitive cytochrome bd-type quinol oxidase subunit I [K00425; EC 7.1.1.7]
* RPO_01635: cytochrome d ubiquinol oxidase subunit II [K00426; EC 7.1.1.7]
* RPO_01910: cytochrome c [K08738]
* RPO_06820: F0F1 ATP synthase subunit alpha [K02111; EC 7.1.2.2, 7.2.2.1]
* RPO_06810: F0F1 ATP synthase subunit beta [K02112; EC 7.1.2.2, 7.2.2.1]
* RPO_06815: F0F1 ATP synthase subunit gamma [K02115]
* RPO_06825: F0F1 ATP synthase subunit delta [K02113]
* atpC (RPO_06805): F0F1 ATP synthase subunit epsilon [K02114]
* RPO_00170: F0F1 ATP synthase subunit A [K02108]
* RPO_00155: F0F1 ATP synthase subunit B [K02109]
* RPO_00160: F0F1 ATP synthase subunit B' [K02109]
* RPO_00165: F0F1 ATP synthase subunit C [K02110]
* RPO_05015: inorganic pyrophosphatase [K01507; EC 3.6.1.1]

Name of this pathway: Oxidative phosphorylation - Rickettsia rickettsii Arizona
KEGG pathway rra00190
Class: Metabolism > Energy metabolism

Modules complete in this genome
* NADH:quinone oxidoreductase, prokaryotes (M00144)
* Succinate dehydrogenase, prokaryotes (M00149)
* Cytochrome bc1 complex respiratory unit (M00151)
* Cytochrome c oxidase, prokaryotes (M00155)
* F-type ATPase, prokaryotes and chloroplasts (M00157)
